One subsystem of LPL_RA7 (Devlin-Moyer/macaw), a genome-scale metabolic model of Lactiplantibacillus plantarum WCFS1: 6 reactions and 8 genes.

1. D-fructose-1,6-bisphosphate D-glyceraldehyde-3-phosphate-lyase (glycerone-phosphate-forming);fructose-bisphosphate aldolase;fructose bisphosphate aldolase;fructose-1,6-bisphosphate aldolase;fructose-1,6-biphosphate aldolase;fructose-1,6-phosphate aldolase, EC 4.1.2.13
   fructose 1,6-bisphosphate <=> glycerone phosphate + D-glyceraldehyde 3-phosphate  (system)
   Genes: lp_0330

2. triosephosphate isomerase;triose-phosphate isomerase;D-glyceraldehyde-3-phosphate aldose-ketose-isomerase;triose phosphate isomerase, EC 5.3.1.1
   D-glyceraldehyde 3-phosphate <=> glycerone phosphate  (system)
   Genes: lp_0791

3. phosphoglucose isomerase;glucose-6-phosphate isomerase;Glucose-6-phosphate isomerase;glucose 6-phosphate isomerase;phosphohexose isomerase, EC 5.3.1.9
   D-glucose-6-phosphate <=> beta-D-fructofuranose 6-phosphate  (system)
   Genes: lp_2502

4. enolase;phosphoglycerate enolase;phosphopyruvate hydratase, EC 4.2.1.11
   2-phospho-D-glycerate <=> phosphoenolpyruvate + H2O  (system)
   Genes: lp_0792 or lp_1920

5. pyruvate kinase, EC 2.7.1.40
   ADP + phosphoenolpyruvate + H+ => ATP + pyruvate  (system)
   Genes: lp_1897

6. pyruvate carboxylase, EC 6.4.1.1
   ATP + hydrogencarbonate + pyruvate => ADP + oxaloacetate + H+ + phosphate  (system)
   Genes: lp_0590 or lp_2136

Genes: lp_0791, lp_0330, lp_0590, lp_2136, lp_2502, lp_0792, lp_1920, lp_1897

Subsystem: gluconeogenesis II (Methanobacterium thermoautotrophicum)